One subsystem of AGORA2 Mycobacterium abscessus 3A 0122 R, a genome-scale metabolic model of Mycobacterium abscessus 3A 0122 R, version 2.01: 19 reactions and 12 genes.
Reactions are grouped by the subsystem they have in other AGORA2 strains.

1. S-adenosylmethione:2-demthylmenaquinole methyltransferase (menaquinone 8), EC 2.1.1.163
   2-Demethylmenaquinol 8 + S-Adenosyl-L-methionine => S-Adenosyl-L-homocysteine + H+ + Menaquinol 8  (cytoplasm)

2. S-adenosylmethione:2-demthylmenaquinone methyltransferase (menaquinone 8)
   2-Demethylmenaquinone 8 + S-Adenosyl-L-methionine <=> S-Adenosyl-L-homocysteine + H+ + Menaquinone 8  (cytoplasm)
   Genes: 1001715.3.4222.peg

3. Chorismate pyruvate lyase, EC 4.1.3.40
   chorismate => 4-hydroxybenzoate + Pyruvate  (cytoplasm)

4. Hydroxybenzoate octaprenyltransferase, EC 2.5.1.39
   4-hydroxybenzoate + all-trans-Octaprenyl diphosphate => 3-Octaprenyl-4-hydroxybenzoate + Diphosphate  (cytoplasm)

5. Octaprenyl-hydroxybenzoate decarboxylase, EC 4.1.1.-
   3-Octaprenyl-4-hydroxybenzoate + H+ => 2-Octaprenylphenol + CO2  (cytoplasm)
   Genes: 1001715.3.2844_6.peg

6. 2-Octaprenylphenol hydroxylase (anaerobic)
   2-Octaprenylphenol + 2 ATP + 3 H2O + NAD+ => 2-Octaprenyl-6-hydroxyphenol + 2 ADP + 3 H+ + NADH + 2 phosphate  (cytoplasm)

7. 2-octaprenyl-6-hydroxyphenol methylase, EC 2.1.1.222, 2.1.1.64
   2-Octaprenyl-6-hydroxyphenol + S-Adenosyl-L-methionine => 2-Octaprenyl-6-methoxyphenol + S-Adenosyl-L-homocysteine + H+  (cytoplasm)

8. 2-octaprenyl-6-methoxyphenol hydroxylase (anaerobic), EC 1.14.13.-
   2-Octaprenyl-6-methoxyphenol + 2 ATP + 3 H2O + NAD+ => 2-Octaprenyl-6-methoxy-1,4-benzoquinol + 2 ADP + 3 H+ + NADH + 2 phosphate  (cytoplasm)

9. 2-Octaprenyl-6-methoxy-benzoquinol methylase, EC 2.1.1.201
   2-Octaprenyl-6-methoxy-1,4-benzoquinol + S-Adenosyl-L-methionine => 2-Octaprenyl-3-methyl-6-methoxy- 1,4-benzoquinol + S-Adenosyl-L-homocysteine + H+  (cytoplasm)

10. 2-Octaprenyl-3-methyl-6-methoxy-1,4-benzoquinol hydroxylase (anaerobic), EC 1.14.13.-
   2-Octaprenyl-3-methyl-6-methoxy- 1,4-benzoquinol + 2 ATP + 3 H2O + NAD+ => 2-Octaprenyl-3-methyl-5-hydroxy-6-methoxy-1,4-benzoquinol + 2 ADP + 3 H+ + NADH + 2 phosphate  (cytoplasm)

11. 3-Dimethylubiquinonol 3-methyltransferase, EC 2.1.1.64
   2-Octaprenyl-3-methyl-5-hydroxy-6-methoxy-1,4-benzoquinol + S-Adenosyl-L-methionine => S-Adenosyl-L-homocysteine + H+ + Ubiquinol-8  (cytoplasm)

12. isochorismate synthase, EC 5.4.99.6
   chorismate <=> Isochorismate  (cytoplasm)
   Genes: 1001715.3.3698.peg

13. 2-succinyl-5-enolpyruvyl-6-hydroxy-3-cyclohexene-1-carboxylic-acid synthase, EC 2.2.1.9
   2-Oxoglutarate + H+ + Isochorismate => 2-Succinyl-5-enolpyruvyl-6-hydroxy-3-cyclohexene-1-carboxylate + CO2  (cytoplasm)
   Genes: 1001715.3.4225.peg

14. 2-succinyl-6-hydroxy-2,4-cyclohexadiene-1-carboxylate synthase, EC 4.2.99.20
   2-Succinyl-5-enolpyruvyl-6-hydroxy-3-cyclohexene-1-carboxylate => 2-Succinyl-6-hydroxy-2,4-cyclohexadiene-1-carboxylate + Pyruvate  (cytoplasm)
   Genes: 1001715.3.223.peg or 1001715.3.4226.peg

15. O-succinylbenzoate-CoA synthase, EC 4.2.1.-
   2-Succinyl-6-hydroxy-2,4-cyclohexadiene-1-carboxylate => H2O + o-Succinylbenzoate  (cytoplasm)
   Genes: 1001715.3.4227.peg

16. o-succinylbenzoate-CoA ligase, EC 6.2.1.26
   ATP + CoA + o-Succinylbenzoate => AMP + Diphosphate + O-Succinylbenzoyl-CoA  (cytoplasm)
   Genes: 1001715.3.4245.peg or 1001715.3.4930.peg

17. 1,4-dihydroxy-2-naphthoyl-CoA synthase
   H+ + O-Succinylbenzoyl-CoA => 1,4-Dihydroxy-2-naphthoyl-CoA + H2O  (cytoplasm)
   Genes: HJ87_RS04775

18. naphthoate synthase, EC 4.1.3.36
   O-Succinylbenzoyl-CoA => CoA + 1,4-Dihydroxy-2-naphthoate  (cytoplasm)
   Genes: 1001715.3.4237.peg

19. 1,4-dihydroxy-2-naphthoate octaprenyltransferase
   1,4-Dihydroxy-2-naphthoate + all-trans-Octaprenyl diphosphate => 2-Demethylmenaquinone 8 + CO2 + H+ + Diphosphate  (cytoplasm)
   Genes: 1001715.3.4251.peg

Subsystem: Ubiquinone and other terpenoid-quinone biosynthesis